# Biosynthesis of amino acids - Pseudomonas izuensis
KEGG pathway piz01230
Organism: Pseudomonas izuensis (Prokaryotes > Bacteria > other Gammaproteobacteria > Pseudomonas)
The steps and any description are KEGG's general ones. This genome's genes are matched to them by orthology.
Class: Pathway map

## Valine/isoleucine biosynthesis, pyruvate => valine / 2-oxobutanoate => isoleucine (module M00019, complete in this genome)
1. Pyruvate => (S)-2-Acetolactate. (S)-2-Acetolactate + CO2 <=> 2 Pyruvate (R00226, EC 2.2.1.6). Catalysed by acetolactate synthase I/II/III large subunit: LAB08_R08800, LAB08_R21330, LAB08_R49230, LAB08_R51920; acetolactate synthase I/III small subunit: ilvN (LAB08_R51910).
2. (S)-2-Acetolactate <=> 3-Hydroxy-3-methyl-2-oxobutanoic acid (R05071, EC 1.1.1.86). Catalysed by ketol-acid reductoisomerase: ilvC (LAB08_R51900).
3. 3-Hydroxy-3-methyl-2-oxobutanoic acid => (R)-2,3-Dihydroxy-3-methylbutanoate. (R)-2,3-Dihydroxy-3-methylbutanoate + NADP+ <=> 3-Hydroxy-3-methyl-2-oxobutanoic acid + NADPH + H+ (R04440, EC 1.1.1.86). Catalysed by ketol-acid reductoisomerase: ilvC.
  Alternative to steps 2-3: (S)-2-Acetolactate => (R)-2,3-Dihydroxy-3-methylbutanoate. (R)-2,3-Dihydroxy-3-methylbutanoate + NADP+ <=> (S)-2-Acetolactate + NADPH + H+ (R04439, EC 1.1.1.86). Catalysed by ketol-acid reductoisomerase: ilvC.
4. (R)-2,3-Dihydroxy-3-methylbutanoate => 3-Methyl-2-oxobutanoic acid. (R)-2,3-Dihydroxy-3-methylbutanoate <=> 3-Methyl-2-oxobutanoic acid + H2O (R04441, EC 4.2.1.9). Catalysed by dihydroxy-acid dehydratase: ilvD (LAB08_R36870), ilvD (LAB08_R57460).
5. 3-Methyl-2-oxobutanoic acid <=> L-Valine. L-Valine + 2-Oxoglutarate <=> 3-Methyl-2-oxobutanoic acid + L-Glutamate (R01214, EC 2.6.1.42). Catalysed by branched-chain amino acid aminotransferase: LAB08_R08680, LAB08_R32680.
6. New starting compound: 2-Oxobutanoate => (S)-2-Aceto-2-hydroxybutanoate. Pyruvate + 2-Oxobutanoate <=> (S)-2-Aceto-2-hydroxybutanoate + CO2 (R08648, EC 2.2.1.6). Catalysed by acetolactate synthase I/II/III large subunit: LAB08_R08800, LAB08_R21330, LAB08_R49230, LAB08_R51920; acetolactate synthase I/III small subunit: ilvN.
7. (S)-2-Aceto-2-hydroxybutanoate <=> (R)-3-Hydroxy-3-methyl-2-oxopentanoate (R05069, EC 1.1.1.86). Catalysed by ketol-acid reductoisomerase: ilvC.
8. (R)-3-Hydroxy-3-methyl-2-oxopentanoate => (R)-2,3-Dihydroxy-3-methylpentanoate. (R)-2,3-Dihydroxy-3-methylpentanoate + NADP+ <=> (R)-3-Hydroxy-3-methyl-2-oxopentanoate + NADPH + H+ (R05068, EC 1.1.1.86). Catalysed by ketol-acid reductoisomerase: ilvC.
9. (R)-2,3-Dihydroxy-3-methylpentanoate => (S)-3-Methyl-2-oxopentanoic acid. (R)-2,3-Dihydroxy-3-methylpentanoate <=> (S)-3-Methyl-2-oxopentanoic acid + H2O (R05070, EC 4.2.1.9). Catalysed by dihydroxy-acid dehydratase: ilvD.
10. (S)-3-Methyl-2-oxopentanoic acid <=> L-Isoleucine. L-Isoleucine + 2-Oxoglutarate <=> (S)-3-Methyl-2-oxopentanoic acid + L-Glutamate (R02199, EC 2.6.1.42). Catalysed by branched-chain amino acid aminotransferase: LAB08_R08680, LAB08_R32680.

## Lysine biosynthesis, succinyl-DAP pathway, aspartate => lysine (module M00016, complete in this genome)
1. L-Aspartate => 4-Phospho-L-aspartate. ATP + L-Aspartate <=> ADP + 4-Phospho-L-aspartate (R00480, EC 2.7.2.4). Catalysed by aspartate kinase: LAB08_R47350.
2. 4-Phospho-L-aspartate => L-Aspartate 4-semialdehyde. L-Aspartate 4-semialdehyde + Orthophosphate + NADP+ <=> 4-Phospho-L-aspartate + NADPH + H+ (R02291, EC 1.2.1.11). Catalysed by aspartate-semialdehyde dehydrogenase: asd (LAB08_R17940).
3. L-Aspartate 4-semialdehyde => (2S,4S)-4-Hydroxy-2,3,4,5-tetrahydrodipicolinate. L-Aspartate 4-semialdehyde + Pyruvate <=> (2S,4S)-4-Hydroxy-2,3,4,5-tetrahydrodipicolinate + H2O (R10147, EC 4.3.3.7). Catalysed by 4-hydroxy-tetrahydrodipicolinate synthase: LAB08_R12880, dapA (LAB08_R22600), dapA (LAB08_R37540).
4. (2S,4S)-4-Hydroxy-2,3,4,5-tetrahydrodipicolinate => 2,3,4,5-Tetrahydrodipicolinate. 2,3,4,5-Tetrahydrodipicolinate + NAD+ + H2O <=> (2S,4S)-4-Hydroxy-2,3,4,5-tetrahydrodipicolinate + NADH + H+ (R04198, EC 1.17.1.8). Catalysed by 4-hydroxy-tetrahydrodipicolinate reductase: dapB (LAB08_R06910). Alternatively: 2,3,4,5-Tetrahydrodipicolinate + NADP+ + H2O <=> (2S,4S)-4-Hydroxy-2,3,4,5-tetrahydrodipicolinate + NADPH + H+ (R04199, EC 1.17.1.8). Catalysed by 4-hydroxy-tetrahydrodipicolinate reductase: dapB.
5. 2,3,4,5-Tetrahydrodipicolinate => N-Succinyl-2-L-amino-6-oxoheptanedioate. Succinyl-CoA + 2,3,4,5-Tetrahydrodipicolinate + H2O <=> CoA + N-Succinyl-2-L-amino-6-oxoheptanedioate (R04365, EC 2.3.1.117). Catalysed by 2,3,4,5-tetrahydropyridine-2,6-dicarboxylate N-succinyltransferase: dapD (LAB08_R10780).
6. N-Succinyl-2-L-amino-6-oxoheptanedioate => N-Succinyl-LL-2,6-diaminoheptanedioate. N-Succinyl-LL-2,6-diaminoheptanedioate + 2-Oxoglutarate <=> N-Succinyl-2-L-amino-6-oxoheptanedioate + L-Glutamate (R04475, EC 2.6.1.17). Catalysed by acetylornithine/N-succinyldiaminopimelate aminotransferase: LAB08_R08910, LAB08_R55670; N-succinyldiaminopimelate aminotransferase: dapC (LAB08_R10810).
7. N-Succinyl-LL-2,6-diaminoheptanedioate => LL-2,6-Diaminoheptanedioate. N-Succinyl-LL-2,6-diaminoheptanedioate + H2O <=> Succinate + LL-2,6-Diaminoheptanedioate (R02734, EC 3.5.1.18). Catalysed by succinyl-diaminopimelate desuccinylase: dapE (LAB08_R10730).
8. LL-2,6-Diaminoheptanedioate <=> meso-2,6-Diaminoheptanedioate (R02735, EC 5.1.1.7). Catalysed by diaminopimelate epimerase: LAB08_R41580, dapF (LAB08_R58690).
9. meso-2,6-Diaminoheptanedioate => L-Lysine. meso-2,6-Diaminoheptanedioate <=> L-Lysine + CO2 (R00451, EC 4.1.1.20). Catalysed by diaminopimelate decarboxylase: lysA (LAB08_R58680).

## Methionine biosynthesis, aspartate => homoserine => methionine (module M00017, complete in this genome)
1. L-Aspartate => 4-Phospho-L-aspartate. Reaction R00480 (LAB08_R47350), as in step 1 of module M00016.
2. 4-Phospho-L-aspartate => L-Aspartate 4-semialdehyde. Reaction R02291 (asd), as in step 2 of module M00016.
3. L-Aspartate 4-semialdehyde => L-Homoserine. L-Homoserine + NAD+ <=> L-Aspartate 4-semialdehyde + NADH + H+ (R01773, EC 1.1.1.3). Catalysed by homoserine dehydrogenase: LAB08_R28940, LAB08_R49930. Alternatively: L-Homoserine + NADP+ <=> L-Aspartate 4-semialdehyde + NADPH + H+ (R01775, EC 1.1.1.3). Catalysed by homoserine dehydrogenase: LAB08_R28940, LAB08_R49930.
4. L-Homoserine => O-Succinyl-L-homoserine. Succinyl-CoA + L-Homoserine <=> CoA + O-Succinyl-L-homoserine (R01777, EC 2.3.1.46). Catalysed by homoserine O-acetyltransferase/O-succinyltransferase: LAB08_R57130.
5. O-Succinyl-L-homoserine => L-Cystathionine. O-Succinyl-L-homoserine + L-Cysteine <=> L-Cystathionine + Succinate (R03260, EC 2.5.1.48). Catalysed by cystathionine gamma-synthase: LAB08_R29000.
6. From the product of step 3: L-Homoserine => O-Phospho-L-homoserine. ATP + L-Homoserine <=> ADP + O-Phospho-L-homoserine (R01771, EC 2.7.1.39). Catalysed by phosphoserine / homoserine phosphotransferase: thrH (LAB08_R15550); homoserine kinase type II: LAB08_R00560.
7. O-Phospho-L-homoserine => L-Cystathionine. Reaction R13363. No gene is listed for this step.
8. L-Cystathionine => L-Homocysteine. L-Cystathionine + H2O <=> L-Homocysteine + Ammonia + Pyruvate (R01286, EC 4.4.1.13). Catalysed by cysteine-S-conjugate beta-lyase: metC (LAB08_R29120); cysteine-S-conjugate beta-lyase: LAB08_R29830.
9. L-Homocysteine => L-Methionine. 5-Methyltetrahydrofolate + L-Homocysteine <=> Tetrahydrofolate + L-Methionine (R00946, EC 2.1.1.13). Catalysed by 5-methyltetrahydrofolate--homocysteine methyltransferase: metH (LAB08_R24200). Alternatively: 5-Methyltetrahydropteroyltri-L-glutamate + L-Homocysteine <=> Tetrahydropteroyltri-L-glutamate + L-Methionine (R04405, EC 2.1.1.14). Catalysed by 5-methyltetrahydropteroyltriglutamate--homocysteine methyltransferase: metE (LAB08_R10020).

## Shikimate pathway, phosphoenolpyruvate + erythrose-4P => chorismate (module M00022, complete in this genome)
1. Phosphoenolpyruvate + D-Erythrose 4-phosphate => 2-Dehydro-3-deoxy-D-arabino-heptonate 7-phosphate. Phosphoenolpyruvate + D-Erythrose 4-phosphate + H2O <=> 2-Dehydro-3-deoxy-D-arabino-heptonate 7-phosphate + Orthophosphate (R01826, EC 2.5.1.54). Catalysed by 3-deoxy-7-phosphoheptulonate synthase: LAB08_R25690, LAB08_R43400, LAB08_R43590.
2. 2-Dehydro-3-deoxy-D-arabino-heptonate 7-phosphate => 3-Dehydroquinate. 2-Dehydro-3-deoxy-D-arabino-heptonate 7-phosphate <=> 3-Dehydroquinate + Orthophosphate (R03083, EC 4.2.3.4). Catalysed by 3-dehydroquinate synthase: aroB (LAB08_R03750).
3. 3-Dehydroquinate => 3-Dehydroshikimate. 3-Dehydroquinate <=> 3-Dehydroshikimate + H2O (R03084, EC 4.2.1.10). Catalysed by 3-dehydroquinate dehydratase II: aroQ (LAB08_R05790), aroQ (LAB08_R53090).
4. 3-Dehydroshikimate => Shikimate. Shikimate + NADP+ <=> 3-Dehydroshikimate + NADPH + H+ (R02413, EC 1.1.1.25). Catalysed by shikimate dehydrogenase: aroE (LAB08_R00220).
5. Shikimate => Shikimate 3-phosphate. ATP + Shikimate <=> ADP + Shikimate 3-phosphate (R02412, EC 2.7.1.71). Catalysed by shikimate kinase: aroK (LAB08_R03740).
6. Shikimate 3-phosphate => 5-O-(1-Carboxyvinyl)-3-phosphoshikimate. Phosphoenolpyruvate + Shikimate 3-phosphate <=> Orthophosphate + 5-O-(1-Carboxyvinyl)-3-phosphoshikimate (R03460, EC 2.5.1.19). Catalysed by cyclohexadieny/prephenate dehydrogenase / 3-phosphoshikimate 1-carboxyvinyltransferase: LAB08_R14980.
7. 5-O-(1-Carboxyvinyl)-3-phosphoshikimate => Chorismate. 5-O-(1-Carboxyvinyl)-3-phosphoshikimate <=> Chorismate + Orthophosphate (R01714, EC 4.2.3.5). Catalysed by chorismate synthase: aroC (LAB08_R44020).

## Histidine biosynthesis, PRPP => histidine (module M00026, complete in this genome)
1. 5-Phospho-alpha-D-ribose 1-diphosphate => 1-(5-Phospho-D-ribosyl)-ATP. 1-(5-Phospho-D-ribosyl)-ATP + Diphosphate <=> ATP + 5-Phospho-alpha-D-ribose 1-diphosphate (R01071, EC 2.4.2.17). Catalysed by ATP phosphoribosyltransferase: LAB08_R07950; ATP phosphoribosyltransferase regulatory subunit: LAB08_R04840.
2. 1-(5-Phospho-D-ribosyl)-ATP => Phosphoribosyl-AMP. 1-(5-Phospho-D-ribosyl)-ATP + H2O <=> Phosphoribosyl-AMP + Diphosphate (R04035, EC 3.6.1.31). Catalysed by phosphoribosyl-ATP pyrophosphohydrolase: LAB08_R03470.
3. Phosphoribosyl-AMP => 5-(5-Phospho-D-ribosylaminoformimino)-1-(5-phosphoribosyl)-imidazole-4-carboxamide. Phosphoribosyl-AMP + H2O <=> 5-(5-Phospho-D-ribosylaminoformimino)-1-(5-phosphoribosyl)-imidazole-4-carboxamide (R04037, EC 3.5.4.19). Catalysed by phosphoribosyl-AMP cyclohydrolase: hisI (LAB08_R03480).
4. 5-(5-Phospho-D-ribosylaminoformimino)-1-(5-phosphoribosyl)-imidazole-4-carboxamide <=> N-(5'-Phospho-D-1'-ribulosylformimino)-5-amino-1-(5''-phospho-D-ribosyl)-4-imidazolecarboxamide (R04640, EC 5.3.1.16). Catalysed by phosphoribosylformimino-5-aminoimidazole carboxamide ribotide isomerase: hisA (LAB08_R02920).
5. N-(5'-Phospho-D-1'-ribulosylformimino)-5-amino-1-(5''-phospho-D-ribosyl)-4-imidazolecarboxamide => D-erythro-1-(Imidazol-4-yl)glycerol 3-phosphate. N-(5'-Phospho-D-1'-ribulosylformimino)-5-amino-1-(5''-phospho-D-ribosyl)-4-imidazolecarboxamide + L-Glutamine <=> D-erythro-1-(Imidazol-4-yl)glycerol 3-phosphate + 1-(5'-Phosphoribosyl)-5-amino-4-imidazolecarboxamide + L-Glutamate (R04558, EC 4.3.2.10). Catalysed by imidazole glycerol-phosphate synthase subunit HisF: hisF (LAB08_R02930); imidazole glycerol-phosphate synthase subunit HisH: hisH (LAB08_R02900).
6. D-erythro-1-(Imidazol-4-yl)glycerol 3-phosphate => 3-(Imidazol-4-yl)-2-oxopropyl phosphate. D-erythro-1-(Imidazol-4-yl)glycerol 3-phosphate <=> 3-(Imidazol-4-yl)-2-oxopropyl phosphate + H2O (R03457, EC 4.2.1.19). Catalysed by imidazoleglycerol-phosphate dehydratase: hisB (LAB08_R02890).
7. 3-(Imidazol-4-yl)-2-oxopropyl phosphate => L-Histidinol phosphate. L-Histidinol phosphate + 2-Oxoglutarate <=> 3-(Imidazol-4-yl)-2-oxopropyl phosphate + L-Glutamate (R03243, EC 2.6.1.9). Catalysed by histidinol-phosphate aminotransferase: LAB08_R07970, LAB08_R14970.
8. L-Histidinol phosphate => L-Histidinol. Reaction R03013. No gene is listed for this step.
9. L-Histidinol => L-Histidinal. L-Histidinol + NAD+ <=> L-Histidinal + NADH + H+ (R03012, EC 1.1.1.23). Catalysed by histidinol dehydrogenase: hisD (LAB08_R07960).
10. L-Histidinal => L-Histidine. L-Histidinal + H2O + NAD+ <=> L-Histidine + NADH + H+ (R01163, EC 1.1.1.23). Catalysed by histidinol dehydrogenase: hisD.

## Tryptophan biosynthesis, chorismate => tryptophan (module M00023, complete in this genome)
1. Chorismate => Anthranilate. Chorismate + Ammonia <=> Anthranilate + Pyruvate + H2O (R00985, EC 4.1.3.27). Catalysed by anthranilate synthase component I: LAB08_R55200; anthranilate synthase component II: LAB08_R55190. Alternatively: Chorismate + L-Glutamine <=> Anthranilate + Pyruvate + L-Glutamate (R00986, EC 4.1.3.27). Catalysed by anthranilate synthase component I: LAB08_R55200; anthranilate synthase component II: LAB08_R55190.
2. Anthranilate => N-(5-Phospho-D-ribosyl)anthranilate. N-(5-Phospho-D-ribosyl)anthranilate + Diphosphate <=> Anthranilate + 5-Phospho-alpha-D-ribose 1-diphosphate (R01073, EC 2.4.2.18). Catalysed by anthranilate phosphoribosyltransferase: trpD (LAB08_R55180).
3. N-(5-Phospho-D-ribosyl)anthranilate <=> 1-(2-Carboxyphenylamino)-1-deoxy-D-ribulose 5-phosphate (R03509, EC 5.3.1.24). Catalysed by phosphoribosylanthranilate isomerase: LAB08_R17990.
4. 1-(2-Carboxyphenylamino)-1-deoxy-D-ribulose 5-phosphate => Indoleglycerol phosphate. 1-(2-Carboxyphenylamino)-1-deoxy-D-ribulose 5-phosphate <=> Indoleglycerol phosphate + CO2 + H2O (R03508, EC 4.1.1.48). Catalysed by indole-3-glycerol phosphate synthase: trpC (LAB08_R55170).
5. Indoleglycerol phosphate => L-Tryptophan. L-Serine + Indoleglycerol phosphate <=> L-Tryptophan + D-Glyceraldehyde 3-phosphate + H2O (R02722, EC 4.2.1.20). Catalysed by tryptophan synthase alpha chain: LAB08_R00980; tryptophan synthase beta chain: trpB (LAB08_R00970).

## Ornithine biosynthesis, glutamate => ornithine (module M00028, complete in this genome)
1. L-Glutamate => N-Acetyl-L-glutamate. Acetyl-CoA + L-Glutamate <=> CoA + N-Acetyl-L-glutamate (R00259, EC 2.3.1.1). Catalysed by glutamate N-acetyltransferase / amino-acid N-acetyltransferase: argJ (LAB08_R48720); amino-acid N-acetyltransferase: argA (LAB08_R58050); N-acetylglutamate synthase: LAB08_R22930.
2. N-Acetyl-L-glutamate => N-Acetyl-L-glutamate 5-phosphate. ATP + N-Acetyl-L-glutamate <=> ADP + N-Acetyl-L-glutamate 5-phosphate (R02649, EC 2.7.2.8). Catalysed by acetylglutamate kinase: argB (LAB08_R59080).
3. N-Acetyl-L-glutamate 5-phosphate => N-Acetyl-L-glutamate 5-semialdehyde. N-Acetyl-L-glutamate 5-semialdehyde + Orthophosphate + NADP+ <=> N-Acetyl-L-glutamate 5-phosphate + NADPH + H+ (R03443, EC 1.2.1.38). Catalysed by N-acetyl-gamma-glutamyl-phosphate reductase: LAB08_R55060.
4. N-Acetyl-L-glutamate 5-semialdehyde => N-Acetylornithine. N-Acetylornithine + 2-Oxoglutarate <=> N-Acetyl-L-glutamate 5-semialdehyde + L-Glutamate (R02283, EC 2.6.1.11). Catalysed by acetylornithine/N-succinyldiaminopimelate aminotransferase: LAB08_R08910, LAB08_R55670.
5. N-Acetylornithine => L-Ornithine. N-Acetylornithine + H2O <=> Acetate + L-Ornithine (R00669, EC 3.5.1.16). Catalysed by acetylornithine deacetylase: argE (LAB08_R53390), argE (LAB08_R58060). Alternatively: N-Acetylornithine + L-Glutamate <=> L-Ornithine + N-Acetyl-L-glutamate (R02282, EC 2.3.1.35). Catalysed by glutamate N-acetyltransferase / amino-acid N-acetyltransferase: argJ.

## Glycolysis, core module involving three-carbon compounds (module M00002, complete in this genome)
1. Glycerone phosphate <=> D-Glyceraldehyde 3-phosphate. D-Glyceraldehyde 3-phosphate <=> Glycerone phosphate (R01015, EC 5.3.1.1). Catalysed by triosephosphate isomerase (TIM): LAB08_R07010.
2. D-Glyceraldehyde 3-phosphate <=> 3-Phospho-D-glyceroyl phosphate. D-Glyceraldehyde 3-phosphate + Orthophosphate + NAD+ <=> 3-Phospho-D-glyceroyl phosphate + NADH + H+ (R01061, EC 1.2.1.12). Catalysed by glyceraldehyde 3-phosphate dehydrogenase (phosphorylating): LAB08_R16980, gap (LAB08_R48300).
3. 3-Phospho-D-glyceroyl phosphate <=> 3-Phospho-D-glycerate. ATP + 3-Phospho-D-glycerate <=> ADP + 3-Phospho-D-glyceroyl phosphate (R01512, EC 2.7.2.3). Catalysed by phosphoglycerate kinase: LAB08_R56560.
4. 3-Phospho-D-glycerate <=> 2-Phospho-D-glycerate. 2-Phospho-D-glycerate <=> 3-Phospho-D-glycerate (R01518, EC 5.4.2.12). Catalysed by 2,3-bisphosphoglycerate-independent phosphoglycerate mutase: LAB08_R02980.
5. 2-Phospho-D-glycerate <=> Phosphoenolpyruvate. 2-Phospho-D-glycerate <=> Phosphoenolpyruvate + H2O (R00658, EC 4.2.1.11). Catalysed by enolase 1/2/3: eno (LAB08_R11040).
6. Phosphoenolpyruvate => Pyruvate. ATP + Pyruvate <=> ADP + Phosphoenolpyruvate (R00200, EC 2.7.1.40). Catalysed by pyruvate kinase: pyk (LAB08_R45370), pyk (LAB08_R49050).

## Pentose phosphate pathway, non-oxidative phase, fructose-6P => ribose-5P (module M00007, complete in this genome)
1. D-Fructose 6-phosphate + D-Glyceraldehyde 3-phosphate <=> D-Erythrose 4-phosphate + D-Xylulose 5-phosphate (R01067, EC 2.2.1.1). Catalysed by transketolase: LAB08_R23140, LAB08_R23150, LAB08_R23510, LAB08_R23520, tkt (LAB08_R56580).
2. D-Erythrose 4-phosphate + D-Fructose 6-phosphate <=> Sedoheptulose 7-phosphate + D-Glyceraldehyde 3-phosphate. Sedoheptulose 7-phosphate + D-Glyceraldehyde 3-phosphate <=> D-Erythrose 4-phosphate + D-Fructose 6-phosphate (R08575, EC 2.2.1.2). Catalysed by transaldolase: tal (LAB08_R17170).
3. Sedoheptulose 7-phosphate + D-Glyceraldehyde 3-phosphate <=> D-Ribose 5-phosphate + D-Xylulose 5-phosphate (R01641, EC 2.2.1.1). Catalysed by transketolase: LAB08_R23140, LAB08_R23150, LAB08_R23510, LAB08_R23520, tkt.
4. D-Xylulose 5-phosphate <=> D-Ribulose 5-phosphate. D-Ribulose 5-phosphate <=> D-Xylulose 5-phosphate (R01529, EC 5.1.3.1). Catalysed by ribulose-phosphate 3-epimerase: rpe (LAB08_R55220).
5. D-Ribulose 5-phosphate <=> D-Ribose 5-phosphate. D-Ribose 5-phosphate <=> D-Ribulose 5-phosphate (R01056, EC 5.3.1.6). Catalysed by ribose 5-phosphate isomerase A: rpiA (LAB08_R57690).

## Serine biosynthesis, glycerate-3P => serine (module M00020, complete in this genome)
1. 3-Phospho-D-glycerate <=> 3-Phosphonooxypyruvate. 3-Phospho-D-glycerate + NAD+ <=> 3-Phosphonooxypyruvate + NADH + H+ (R01513, EC 1.1.1.95). Catalysed by D-3-phosphoglycerate dehydrogenase / 2-oxoglutarate reductase: serA (LAB08_R57740).
2. 3-Phosphonooxypyruvate <=> O-Phospho-L-serine. O-Phospho-L-serine + 2-Oxoglutarate <=> 3-Phosphonooxypyruvate + L-Glutamate (R04173, EC 2.6.1.52). Catalysed by phosphoserine aminotransferase: serC (LAB08_R14950).
3. O-Phospho-L-serine => L-Serine. O-Phospho-L-serine + H2O <=> L-Serine + Orthophosphate (R00582, EC 3.1.3.3). Catalysed by phosphoserine phosphatase: serB (LAB08_R04640); phosphoserine / homoserine phosphotransferase: thrH.

## Phenylalanine biosynthesis, chorismate => phenylpyruvate => phenylalanine (module M00024, complete in this genome)
1. Chorismate <=> Prephenate (R01715, EC 5.4.99.5). Catalysed by chorismate mutase: LAB08_R38500; chorismate mutase / prephenate dehydratase: pheA (LAB08_R14960).
2. Prephenate => Phenylpyruvate. Prephenate <=> Phenylpyruvate + H2O + CO2 (R01373, EC 4.2.1.51, 4.2.1.91). Catalysed by cyclohexadienyl dehydratase: LAB08_R17530; chorismate mutase / prephenate dehydratase: pheA.
3. Phenylpyruvate => L-Phenylalanine. L-Phenylalanine + 2-Oxoglutarate <=> Phenylpyruvate + L-Glutamate (R00694, EC 2.6.1.1, 2.6.1.57, 2.6.1.9). Catalysed by aspartate aminotransferase: LAB08_R18700, LAB08_R18920, LAB08_R29180; aspartate aminotransferase: LAB08_R46400; histidinol-phosphate aminotransferase: LAB08_R07970, LAB08_R14970; aromatic-amino-acid transaminase: LAB08_R17740.

## Tyrosine biosynthesis, chorismate => arogenate => tyrosine (module M00040, complete in this genome)
1. Chorismate => Prephenate. Reaction R01715 (LAB08_R38500, pheA), as in step 1 of module M00024.
2. Prephenate => L-Arogenate. Oxaloacetate + L-Arogenate <=> L-Aspartate + Prephenate (R01731, EC 2.6.1.57). Catalysed by aromatic-amino-acid transaminase: LAB08_R17740.
3. L-Arogenate => L-Tyrosine. L-Arogenate + NAD+ <=> L-Tyrosine + CO2 + NADH + H+ (R00732, EC 1.3.1.43). Catalysed by cyclohexadieny/prephenate dehydrogenase / 3-phosphoshikimate 1-carboxyvinyltransferase: LAB08_R14980.

## Citrate cycle, first carbon oxidation, oxaloacetate => 2-oxoglutarate (module M00010, complete in this genome)
1. Oxaloacetate + Acetyl-CoA => Citrate. Citrate + CoA <=> Acetyl-CoA + H2O + Oxaloacetate (R00351, EC 2.3.3.1, 2.3.3.5). Catalysed by citrate synthase: gltA (LAB08_R45190); 2-methylcitrate synthase: prpC (LAB08_R15620).
2. Citrate => Isocitrate. Citrate <=> cis-Aconitate + H2O (R01325, EC 4.2.1.3). Catalysed by aconitate hydratase: acnA (LAB08_R16720); aconitate hydratase 2 / 2-methylisocitrate dehydratase: acnB (LAB08_R24760), acnB (LAB08_R29080), acnB (LAB08_R32180). Then: Isocitrate <=> cis-Aconitate + H2O (R01900, EC 4.2.1.3). Catalysed by aconitate hydratase: acnA; aconitate hydratase 2 / 2-methylisocitrate dehydratase: acnB. Alternatively: Citrate <=> Isocitrate (R01324, EC 4.2.1.3). Catalysed by aconitate hydratase: acnA; aconitate hydratase 2 / 2-methylisocitrate dehydratase: acnB.
3. Isocitrate => 2-Oxoglutarate. Isocitrate + NADP+ <=> Oxalosuccinate + NADPH + H+ (R01899, EC 1.1.1.42). Catalysed by isocitrate dehydrogenase: icd (LAB08_R39310), LAB08_R39330. Then: Oxalosuccinate <=> 2-Oxoglutarate + CO2 (R00268, EC 1.1.1.42). Catalysed by isocitrate dehydrogenase: icd, LAB08_R39330. Alternatively: Isocitrate + NADP+ <=> 2-Oxoglutarate + CO2 + NADPH + H+ (R00267, EC 1.1.1.42). Catalysed by isocitrate dehydrogenase: icd, LAB08_R39330.

## Proline biosynthesis, glutamate => proline (module M00015, complete in this genome)
1. L-Glutamate => L-Glutamyl 5-phosphate. ATP + L-Glutamate <=> ADP + L-Glutamyl 5-phosphate (R00239, EC 2.7.2.11). Catalysed by glutamate 5-kinase: LAB08_R52680.
2. L-Glutamyl 5-phosphate => L-Glutamate 5-semialdehyde. L-Glutamate 5-semialdehyde + Orthophosphate + NADP+ <=> L-Glutamyl 5-phosphate + NADPH + H+ (R03313, EC 1.2.1.41). Catalysed by glutamate-5-semialdehyde dehydrogenase: LAB08_R32920, LAB08_R53800.
3. L-Glutamate 5-semialdehyde => (S)-1-Pyrroline-5-carboxylate. L-Glutamate 5-semialdehyde <=> (S)-1-Pyrroline-5-carboxylate + H2O (R03314). Non-enzymatic.
4. (S)-1-Pyrroline-5-carboxylate => L-Proline. L-Proline + NADP+ <=> (S)-1-Pyrroline-5-carboxylate + NADPH + H+ (R01251, EC 1.5.1.2). Catalysed by pyrroline-5-carboxylate reductase: LAB08_R57110.

## Arginine biosynthesis, ornithine => arginine (module M00844, complete in this genome)
1. Carbamoyl phosphate + L-Ornithine => L-Citrulline. Carbamoyl phosphate + L-Ornithine <=> Orthophosphate + L-Citrulline (R01398, EC 2.1.3.3). Catalysed by ornithine carbamoyltransferase: argF (LAB08_R49780).
2. L-Citrulline + L-Aspartate => N-(L-Arginino)succinate. ATP + L-Citrulline + L-Aspartate <=> AMP + Diphosphate + N-(L-Arginino)succinate (R01954, EC 6.3.4.5). Catalysed by argininosuccinate synthase: LAB08_R49690.
3. N-(L-Arginino)succinate => L-Arginine + Fumarate. N-(L-Arginino)succinate <=> Fumarate + L-Arginine (R01086, EC 4.3.2.1). Catalysed by argininosuccinate lyase: argH (LAB08_R27540), argH (LAB08_R58590).

## Cysteine biosynthesis, serine => cysteine (module M00021, complete in this genome)
1. L-Serine => O-Acetyl-L-serine. L-Serine + Acetyl-CoA <=> O-Acetyl-L-serine + CoA (R00586, EC 2.3.1.30). Catalysed by serine O-acetyltransferase: LAB08_R02180, cysE (LAB08_R09170).
2. O-Acetyl-L-serine + Hydrogen sulfide => L-Cysteine. O-Acetyl-L-serine + Hydrogen sulfide <=> L-Cysteine + Acetate (R00897, EC 2.5.1.47). Catalysed by cysteine synthase: LAB08_R11770, cysK (LAB08_R13270).

## Cysteine biosynthesis, homocysteine + serine => cysteine (module M00338, complete in this genome)
1. L-Serine + L-Homocysteine => L-Cystathionine. L-Serine + L-Homocysteine <=> L-Cystathionine + H2O (R01290, EC 4.2.1.22). Catalysed by cystathionine beta-synthase: LAB08_R22430.
2. L-Cystathionine => L-Cysteine. L-Cystathionine + H2O <=> L-Cysteine + Ammonia + 2-Oxobutanoate (R01001, EC 4.4.1.1). Catalysed by cystathionine gamma-lyase: LAB08_R22420.

## Tyrosine biosynthesis, chorismate => HPP => tyrosine (module M00025, partly present)
1. Chorismate => Prephenate. Reaction R01715 (LAB08_R38500, pheA), as in step 1 of module M00024.
2. Prephenate => 3-(4-Hydroxyphenyl)pyruvate. Prephenate + NAD+ <=> 3-(4-Hydroxyphenyl)pyruvate + CO2 + NADH + H+ (R01728, EC 1.3.1.12). Catalysed by cyclohexadieny/prephenate dehydrogenase / 3-phosphoshikimate 1-carboxyvinyltransferase: LAB08_R14980.
3. 3-(4-Hydroxyphenyl)pyruvate => L-Tyrosine. L-Tyrosine + 2-Oxoglutarate <=> 3-(4-Hydroxyphenyl)pyruvate + L-Glutamate (R00734, EC 2.6.1.1, 2.6.1.57, 2.6.1.9). Catalysed by aspartate aminotransferase: LAB08_R18700, LAB08_R18920, LAB08_R29180; aspartate aminotransferase: LAB08_R46400; histidinol-phosphate aminotransferase: LAB08_R07970, LAB08_R14970; aromatic-amino-acid transaminase: LAB08_R17740.

## Isoleucine biosynthesis, pyruvate => 2-oxobutanoate (module M00535, partly present)
1. Pyruvate => (R)-2-Methylmalate. Reaction R07399. No gene is listed for this step.
2. (R)-2-Methylmalate => 2-Methylmaleate. (R)-2-Methylmalate <=> 2-Methylmaleate + H2O (R03896, EC 4.2.1.35). Catalysed by 3-isopropylmalate/(R)-2-methylmalate dehydratase large subunit: leuC (LAB08_R17900); 3-isopropylmalate/(R)-2-methylmalate dehydratase small subunit: leuD (LAB08_R17910).
3. 2-Methylmaleate => D-erythro-3-Methylmalate. 2-Methylmaleate + H2O <=> D-erythro-3-Methylmalate (R03898, EC 4.2.1.35). Catalysed by 3-isopropylmalate/(R)-2-methylmalate dehydratase large subunit: leuC; 3-isopropylmalate/(R)-2-methylmalate dehydratase small subunit: leuD.
4. D-erythro-3-Methylmalate => 2-Oxobutanoate. 2-Oxobutanoate + CO2 + NADH + H+ <=> D-erythro-3-Methylmalate + NAD+ (R00994, EC 1.1.1.85). Catalysed by 3-isopropylmalate dehydrogenase: leuB (LAB08_R17930).

## Further reactions
  N-Acetyl-L-citrulline => L-Citrulline. N-Acetyl-L-citrulline + H2O <=> Acetate + L-Citrulline (R09107, EC 3.5.1.16). Catalysed by acetylornithine deacetylase: argE.
  L-Threonine => 2-Oxobutanoate. L-Threonine <=> 2-Oxobutanoate + Ammonia (R00996, EC 4.3.1.19). Catalysed by threonine dehydratase: LAB08_R35260, ilvA (LAB08_R57680); L-serine/L-threonine ammonia-lyase: LAB08_R38160.
  L-Methionine => S-Adenosyl-L-methionine. Orthophosphate + Diphosphate + S-Adenosyl-L-methionine <=> ATP + L-Methionine + H2O (R00177, EC 2.5.1.6). Catalysed by S-adenosylmethionine synthetase: LAB08_R56600.
  O-Phospho-L-homoserine => L-Threonine. O-Phospho-L-homoserine + H2O <=> L-Threonine + Orthophosphate (R01466, EC 4.2.3.1). Catalysed by threonine synthase: LAB08_R28970, LAB08_R49920.
  D-Fructose 1,6-bisphosphate <=> D-Glyceraldehyde 3-phosphate. D-Fructose 1,6-bisphosphate <=> Glycerone phosphate + D-Glyceraldehyde 3-phosphate (R01068, EC 4.1.2.13). Catalysed by fructose-bisphosphate aldolase, class II: fba (LAB08_R56530).
  L-Arogenate => L-Phenylalanine. L-Arogenate <=> L-Phenylalanine + H2O + CO2 (R00691, EC 4.2.1.51, 4.2.1.91). Catalysed by cyclohexadienyl dehydratase: LAB08_R17530; chorismate mutase / prephenate dehydratase: pheA.
  D-Ribose 5-phosphate => 5-Phospho-alpha-D-ribose 1-diphosphate. ATP + D-Ribose 5-phosphate <=> AMP + 5-Phospho-alpha-D-ribose 1-diphosphate (R01049, EC 2.7.6.1). Catalysed by ribose-phosphate pyrophosphokinase: LAB08_R51480.
  L-Aspartate 4-semialdehyde => L-2,4-Diaminobutanoate. L-Glutamate + L-Aspartate 4-semialdehyde <=> 2-Oxoglutarate + L-2,4-Diaminobutanoate (R06977, EC 2.6.1.76). Catalysed by diaminobutyrate-2-oxoglutarate transaminase: LAB08_R35790.
  Pyruvate => Oxaloacetate. ATP + Pyruvate + HCO3- <=> ADP + Orthophosphate + Oxaloacetate (R00344, EC 6.4.1.1). Catalysed by pyruvate carboxylase subunit A: LAB08_R59840; pyruvate carboxylase subunit B: oadA (LAB08_R59830).
  3-Methyl-2-oxobutanoic acid => alpha-Isopropylmalate. alpha-Isopropylmalate + CoA <=> Acetyl-CoA + 3-Methyl-2-oxobutanoic acid + H2O (R01213, EC 2.3.3.13). Catalysed by 2-isopropylmalate synthase: leuA (LAB08_R09370).
  alpha-Isopropylmalate => (2R,3S)-3-Isopropylmalate. (2R,3S)-3-Isopropylmalate <=> alpha-Isopropylmalate (R10170, EC 4.2.1.33). Catalysed by 3-isopropylmalate/(R)-2-methylmalate dehydratase large subunit: leuC; 3-isopropylmalate/(R)-2-methylmalate dehydratase small subunit: leuD.
  (2R,3S)-3-Isopropylmalate => 4-Methyl-2-oxopentanoate. (2R,3S)-3-Isopropylmalate + NAD+ <=> 4-Methyl-2-oxopentanoate + CO2 + NADH + H+ (R10052, EC 1.1.1.85). Catalysed by 3-isopropylmalate dehydrogenase: leuB.
  L-Aspartate <=> Oxaloacetate. L-Aspartate + 2-Oxoglutarate <=> Oxaloacetate + L-Glutamate (R00355, EC 2.6.1.1). Catalysed by aspartate aminotransferase: LAB08_R18700, LAB08_R18920, LAB08_R29180; aspartate aminotransferase: LAB08_R46400.
  L-Aspartate => L-Asparagine. ATP + L-Aspartate + L-Glutamine + H2O <=> AMP + Diphosphate + L-Asparagine + L-Glutamate (R00578, EC 6.3.5.4). Catalysed by asparagine synthase (glutamine-hydrolysing): LAB08_R14710.
  L-Glutamate => L-Glutamine. ATP + L-Glutamate + Ammonia <=> ADP + Orthophosphate + L-Glutamine (R00253, EC 6.3.1.2). Catalysed by glutamine synthetase: glnA (LAB08_R03080), LAB08_R27760, LAB08_R33180, LAB08_R33500, LAB08_R34760, LAB08_R34910, LAB08_R47160, LAB08_R57910, LAB08_R57930.
  L-Glutamine => L-Glutamate. 2 L-Glutamate + NADP+ <=> L-Glutamine + 2-Oxoglutarate + NADPH + H+ (R00114, EC 1.4.1.13). Catalysed by glutamate synthase (NADPH) large chain: gltB (LAB08_R03770); glutamate synthase (NADPH) small chain: LAB08_R03780.
  L-Threonine <=> Glycine. L-Threonine <=> Glycine + Acetaldehyde (R00751, EC 4.1.2.48). Catalysed by threonine aldolase: ltaE (LAB08_R47370), LAB08_R56110.
  Glycine <=> L-Serine. 5,10-Methylenetetrahydrofolate + Glycine + H2O <=> Tetrahydrofolate + L-Serine (R00945, EC 2.1.2.1). Catalysed by glycine hydroxymethyltransferase: LAB08_R38930, LAB08_R52870, LAB08_R56090.
  L-Serine => Pyruvate. L-Serine <=> Pyruvate + Ammonia (R00220, EC 4.3.1.17, 4.3.1.19). Catalysed by L-serine dehydratase: LAB08_R08360, LAB08_R48390, LAB08_R56330; threonine dehydratase: LAB08_R35260, ilvA; L-serine/L-threonine ammonia-lyase: LAB08_R38160.
  2-Oxoglutarate <=> L-Glutamate. L-Alanine + 2-Oxoglutarate <=> Pyruvate + L-Glutamate (R00258, EC 2.6.1.2). Catalysed by alanine-synthesizing transaminase: LAB08_R43320.
  (S)-1-Pyrroline-5-carboxylate => L-Proline. L-Proline + NAD+ <=> (S)-1-Pyrroline-5-carboxylate + NADH + H+ (R01248, EC 1.5.1.2). Catalysed by pyrroline-5-carboxylate reductase: LAB08_R57110.
  O-Phospho-L-serine => L-Cysteine. O-Phospho-L-serine + Hydrogen sulfide <=> L-Cysteine + Orthophosphate (R07274, EC 2.5.1.47). Catalysed by cysteine synthase: LAB08_R11770, cysK.
  L-Phenylalanine => L-Tyrosine. Tetrahydrobiopterin + L-Phenylalanine + Oxygen <=> Dihydrobiopterin + L-Tyrosine + H2O (R01795, EC 1.14.16.1). Catalysed by phenylalanine-4-hydroxylase: LAB08_R46380.
  O-Acetyl-L-serine => S-Sulfo-L-cysteine. O-Acetyl-L-serine + Thiosulfate <=> S-Sulfo-L-cysteine + Acetate (R03132, EC 2.5.1.144). Catalysed by S-sulfo-L-cysteine synthase (O-acetyl-L-serine-dependent): cysM (LAB08_R46770).
  L-Histidinol => L-Histidine. L-Histidinol + 2 NAD+ + H2O <=> L-Histidine + 2 NADH + 2 H+ (R01158, EC 1.1.1.23). Catalysed by histidinol dehydrogenase: hisD.
  L-Leucine <=> 4-Methyl-2-oxopentanoate. L-Leucine + 2-Oxoglutarate <=> 4-Methyl-2-oxopentanoate + L-Glutamate (R01090, EC 2.6.1.42). Catalysed by branched-chain amino acid aminotransferase: LAB08_R08680, LAB08_R32680.

## Modules complete in this genome
  Valine/isoleucine biosynthesis, pyruvate => valine / 2-oxobutanoate => isoleucine (M00019)
  Serine biosynthesis, glycerate-3P => serine (M00020)
  Cysteine biosynthesis, serine => cysteine (M00021)
  Shikimate pathway, phosphoenolpyruvate + erythrose-4P => chorismate (M00022)
  Tryptophan biosynthesis, chorismate => tryptophan (M00023)
  Phenylalanine biosynthesis, chorismate => phenylpyruvate => phenylalanine (M00024)
  Histidine biosynthesis, PRPP => histidine (M00026)
  Ornithine biosynthesis, glutamate => ornithine (M00028)
  Tyrosine biosynthesis, chorismate => arogenate => tyrosine (M00040)
  Cysteine biosynthesis, homocysteine + serine => cysteine (M00338)
  Citrate cycle, first carbon oxidation, oxaloacetate => 2-oxoglutarate (M00010)
  Glycolysis, core module involving three-carbon compounds (M00002)
  PRPP biosynthesis, ribose-5P => PRPP (M00005)
  Pentose phosphate pathway, non-oxidative phase, fructose-6P => ribose-5P (M00007)
  Proline biosynthesis, glutamate => proline (M00015)
  Lysine biosynthesis, succinyl-DAP pathway, aspartate => lysine (M00016)
  Methionine biosynthesis, aspartate => homoserine => methionine (M00017)
  Threonine biosynthesis, aspartate => homoserine => threonine (M00018)
  Isoleucine biosynthesis, threonine => 2-oxobutanoate => isoleucine (M00570)
  Leucine biosynthesis, 2-oxoisovalerate => 2-oxoisocaproate (M00432)
  Arginine biosynthesis, ornithine => arginine (M00844)
